1129792.0 (lanl/friendlyNets): Glutathione metabolism
Organism: Weissella oryzae
3 reactions and 4 genes.
The model file names no subsystems; reactions are grouped by the subsystem or pathway that their identifiers have in BiGG, VMH, KEGG or MetaCyc, so a group may be only a fragment of its pathway.

- H2O + GSH → L-Glutamate + Cys-Gly in the cytosol. glutathione gamma-glutamylaminopeptidase (EC 2.3.2.2, 3.4.19.13), no gene assigned.
- L-Glutamate + L-Cysteine + ATP → Phosphate + gamma-Glutamylcysteine + ADP + H+ in the cytosol. L-Glutamate:L-cysteine gamma-ligase (ADP-forming) (EC 6.3.2.2), encoded by GAK31214.1 or GAK29951.1.
- Cys-Gly + H2O ⇌ Glycine + L-Cysteine in the cytosol. L-cysteinylglycine dipeptidase (EC 3.4.11.1, 3.4.11.2, 3.4.11.23), encoded by GAK30473.1 or GAK31731.1.